A KEGG organism pathway
Organism: Treponema paraluiscuniculi L2 (Prokaryotes > Bacteria > Spirochaetota > Treponema)
Genes are placed on KEGG's reference pathway by orthology. The organism may not use every step.
Only part of this genome's gene assignments is listed here.

## Reactions
Phosphatidate => CDP-diacylglycerol. CTP + Phosphatidate <=> Diphosphate + CDP-diacylglycerol (R01799, EC 2.7.7.41). Catalysed by phosphatidate cytidylyltransferase: cdsA (TPLL2_0602).
sn-Glycero-3-phosphocholine => sn-Glycerol 3-phosphate + Choline. sn-Glycero-3-phosphocholine + H2O <=> Choline + sn-Glycerol 3-phosphate (R01030, EC 3.1.4.46). Catalysed by glycerophosphoryl diester phosphodiesterase: glpQ (TPLL2_0257).
sn-Glycerol 3-phosphate <=> Glycerone phosphate. sn-Glycerol 3-phosphate + NAD+ <=> Glycerone phosphate + NADH + H+ (R00842, EC 1.1.1.94). Catalysed by glycerol-3-phosphate dehydrogenase (NAD(P)+): gpsA (TPLL2_1009).
1-Acyl-sn-glycerol 3-phosphate => Phosphatidate. Phosphatidate + CoA <=> 1-Acyl-sn-glycerol 3-phosphate + Acyl-CoA (R02241, EC 2.3.1.51). Catalysed by 1-acyl-sn-glycerol-3-phosphate acyltransferase: TPLL2_0361.
sn-Glycerol 3-phosphate <=> Glycerone phosphate. sn-Glycerol 3-phosphate + NADP+ <=> Glycerone phosphate + NADPH + H+ (R00844, EC 1.1.1.94). Catalysed by glycerol-3-phosphate dehydrogenase (NAD(P)+): gpsA.
sn-Glycero-3-phosphoethanolamine => Ethanolamine + sn-Glycerol 3-phosphate. sn-Glycero-3-phosphoethanolamine + H2O <=> Ethanolamine + sn-Glycerol 3-phosphate (R01470, EC 3.1.4.46). Catalysed by glycerophosphoryl diester phosphodiesterase: glpQ.
CDP-diacylglycerol => Phosphatidylglycerophosphate. CDP-diacylglycerol + sn-Glycerol 3-phosphate <=> CMP + Phosphatidylglycerophosphate (R01801, EC 2.7.8.5). Catalysed by CDP-diacylglycerol---glycerol-3-phosphate 3-phosphatidyltransferase: pgsA1 (TPLL2_0256), pgsA2 (TPLL2_0730).

Name of this pathway: Glycerophospholipid metabolism - Treponema paraluiscuniculi L2
KEGG pathway tpaa00564
Class: Metabolism > Lipid metabolism
